Lysine biosynthesis in Mycoplasma wenyonii str. Massachusetts
Subsystem of KBase model GCF_000277795.1, a genome-scale metabolic model of Mycoplasma wenyonii str. Massachusetts. It holds 5 reactions.
The model file names no subsystems; reactions are grouped by the subsystem or pathway that their identifiers have in BiGG, VMH, KEGG or MetaCyc, so a group may be only a fragment of its pathway.

1. rxn03012, EC 3.5.99.-
   L-2-Amino-6-oxopimelate → H2O + H+ + tetrahydrodipicolinate  (cytosol)
   KEGG R04336

2. 2,3,4,5-Tetrahydrodipicolinate:NADP+ oxidoreductase, EC 1.3.1.26
   NADPH + H+ + Dihydrodipicolinate → NADP + tetrahydrodipicolinate  (cytosol)
   KEGG R04199

3. meso-2,6-diaminoheptanedioate carboxy-lyase (L-lysine-forming), EC 4.1.1.20
   H+ + meso-2,6-Diaminopimelate → CO2 + L-Lysine  (cytosol)
   KEGG R00451

4. UDP-N-acetylmuramoyl-L-alanyl-D-glutamate:(L)-meso-2,6-diaminoheptanedioate gamma-ligase (ADP-forming), EC 6.3.2.13
   ATP + meso-2,6-Diaminopimelate + UDP-N-acetylmuramoyl-L-alanyl-D-glutamate → ADP + Phosphate + H+ + UDP-N-acetylmuramoyl-L-alanyl-D-gamma-glutamyl-meso-2-6-diaminopimelate  (cytosol)
   KEGG R02788

5. UDP-N-acetylmuramoyl-L-alanyl-D-glutamyl-meso-2,6-diaminoheptanedioate:D-alanyl-D-alanine ligase(ADP-forming), EC 6.3.2.10, 6.3.2.15
   ATP + Ala-Ala + UDP-N-acetylmuramoyl-L-alanyl-D-gamma-glutamyl-meso-2-6-diaminopimelate → ADP + Phosphate + H+ + UDP-N-acetylmuramoyl-L-alanyl-D-glutamyl-6-carboxy-L-lysyl-D-alanyl- D-alanine  (cytosol)
   KEGG R04617